Phospholipid Biosynthesis CL(14:0/16:1(9Z)/16:1(9Z)/26:1(11Z)) (PW758438)

Organism: Escherichia coli
Category: Metabolic

Description
Phospholipids are membrane components in E. coli. The major phospholipids of E. coli are phosphatidylethanolamine, phosphatidylglycerol and cardiolipin. All phospholipids contain sn-glycerol-3-phosphate esterified with fatty acids at the sn-1 and sn-2 positions. The reaction starts from a glycerone phosphate (dihydroxyacetone phosphate) produced in glycolysis. The glycerone phosphate is transformed to a sn-glycerol 3-phosphate (glycerol 3 phosphate) by NADPH driven glycerol-3-phosphate dehydrogenase. Sn-glycerol 3-phosphate is transformed to a 1-acyl-sn-glycerol 3-phosphate(1-oleyl-2-lyso-phosphatidate , 1-palmitoylglycerol 3-phosphate , 1-stearoyl-sn-glycerol 3-phosphate). This can be achieve by a sn-glycerol-3-phosphate 1-0-acyltransferase that interacts either with a long-chain acyl-CoA or with an acyl-[acp]. The 1-acyl-sn-glycerol 3-phosphate is transformed into a 1,2-diacyl-sn-glycerol 3-phosphate through a 1-acylglycerol-3-phosphate O-acyltransferase. This compound is then converted into a CPD-diacylglycerol through a CTP (phosphatidate cytididyltransferase. CPD-diacylglycerol can be transformed either to a L-1-phosphatidylserine or a L-1-phosphatidylglycerol-phosphate through a phosphatidylserine synthase or a phosphatidylglycerophosphate synthase respectively. The L-1-phosphatidylserine transforms into L-1-phosphatidylethanolamine through a phosphatidylserine decarboxylase, o the other hand L-1-phosphatidylglycerol-phosphate gets transformed into a L-1-phosphatidyl-glycerol through a phosphatidylglycerophosphatase. These 2 products combines produce a cardiolipin and a ethanolamine. The L-1 phosphatidyl-glycerol can also interact with cardiolipin synthase resulting in a glycerol and a cardiolipin.

References
PMID 26443744